Tyrosine metabolism in Clostridium hylemonae DSM 15053
Subsystem of AGORA 1.03 Clostridium hylemonae DSM 15053, a genome-scale metabolic model of Clostridium hylemonae DSM 15053. It holds 3 reactions and 2 genes.

1. prephenate dehydrogenase (PPND), EC 1.3.1.12
   NAD+ + Prephenate → 3-(4-hydroxyphenyl)pyruvate + CO2 + NADH  (cytosol)
   Genes: 553973.6.peg.574

2. Tyrosine Transaminase (TYRTA), EC 2.6.1.1, 2.6.1.5, 2.6.1.57
   2-Oxoglutarate + L-tyrosine ⇌ 3-(4-hydroxyphenyl)pyruvate + L-glutamate(1-)  (cytosol)
   Genes: 553973.6.peg.83

3. PrephenateNADP+ oxidoreductase(decarboxylating) (PPND2), EC 1.3.1.13
   NADP+ + Prephenate → 3-(4-hydroxyphenyl)pyruvate + CO2 + NADPH  (cytosol)
   Genes: 553973.6.peg.574

Genes: 553973.6.peg.574, 553973.6.peg.83